De Novo Triacylglycerol Biosynthesis TG(18:2(9Z,12Z)/18:3(6Z,9Z,12Z)/22:5(4Z,7Z,10Z,13Z,16Z)) (SMP0024298, PW025173)

Organism: Homo sapiens
Category: Metabolic

Summary
A triglyceride (TG, triacylglycerol, TAG, or triacylglyceride) is an ester derived from glycerol and three fatty acids. Triglycerides are the main constituents of body fat in humans and other animals, as well as vegetable fat. They are also present in the blood to enable the bidirectional transference of adipose fat and blood glucose from the liver, and are a major component of human skin oils. (Wikipedia) De novo biosynthesis of triglycerides is also known as the phosphatidic acid pathway, and it is mainly associated with the liver and adipose tissue. All membrane-localized enzymes are coloured dark green in the image. First, dihydroxyacetone phosphate (or glycerone phosphate) from glycolysis is used by the cytosolic enzyme glycerol-3-phosphate dehydrogenase [NAD(+)] to synthesize sn-glycerol 3-phosphate. Second, the mitochondrial outer membrane enzyme glycerol-3-phosphate acyltransferase esterifies an acyl-group to the sn-1 position of sn-glycerol 3-phosphate to form 1-acyl-sn-glycerol 3-phosphate (lysophosphatidic acid or LPA). The next three steps are localized to the endoplasmic reticulum membrane. The enzyme 1-acyl-sn-glycerol-3-phosphate acyltransferase converts LPA into phosphatidic acid (1,2-diacyl-sn-glycerol 3-phosphate) by esterifying an acyl-group to the sn-2 position of the glycerol backbone. Next, magnesium-dependent phosphatidate phosphatase catalyzes the conversion of phosphatidic acid into diacylglycerol. Last, the enzyme diacylglycerol O-acyltransferase synthesizes triacylglycerol from diacylglycerol and a fatty acyl-CoA.

Reactions
1. NADH + Dihydroxyacetone phosphate + Hydrogen Ion => NAD + Glycerol 3-phosphate; enzyme: Glycerol-3-phosphate dehydrogenase [NAD(+)], cytoplasmic (GPD1)
2. Linoleoyl-CoA + Glycerol 3-phosphate => Coenzyme A + LPA(18:2(9Z,12Z)/0:0); enzyme: Glycerol-3-phosphate acyltransferase 1, mitochondrial (GPAM)
3. LPA(18:2(9Z,12Z)/0:0) + gamma-Linolenoyl-CoA => Coenzyme A + PA(18:2(9Z,12Z)/18:3(6Z,9Z,12Z)); enzyme: 1-acyl-sn-glycerol-3-phosphate acyltransferase alpha (AGPAT1)
4. PA(18:2(9Z,12Z)/18:3(6Z,9Z,12Z)) + Water => DG(18:2(9Z,12Z)/18:3(6Z,9Z,12Z)/0:0) + Phosphate; enzyme: Phosphatidate phosphatase LPIN1 (LPIN1)
5. DG(18:2(9Z,12Z)/18:3(6Z,9Z,12Z)/0:0) + Osbondoyl-CoA => Coenzyme A + TG(18:2(9Z,12Z)/18:3(6Z,9Z,12Z)/22:5(4Z,7Z,10Z,13Z,16Z)); enzyme: Diacylglycerol O-acyltransferase 1 (DGAT1)

Linked pathways
Glycolysis via Dihydroxyacetone phosphate

Proteins
Glycerol-3-phosphate acyltransferase 1, mitochondrial (GPAM, Q9HCL2); Glycerol-3-phosphate dehydrogenase [NAD(+)], cytoplasmic (GPD1, P21695); 1-acyl-sn-glycerol-3-phosphate acyltransferase alpha (AGPAT1, Q99943); Diacylglycerol O-acyltransferase 1 (DGAT1, O75907); Phosphatidate phosphatase LPIN1 (LPIN1, Q14693)

Metabolites
Coenzyme A; DG(18:2(9Z,12Z)/18:3(6Z,9Z,12Z)/0:0); Dihydroxyacetone phosphate; Glycerol 3-phosphate; Hydrogen Ion; LPA(18:2(9Z,12Z)/0:0); Linoleoyl-CoA; NAD; NADH; Osbondoyl-CoA; PA(18:2(9Z,12Z)/18:3(6Z,9Z,12Z)); Phosphate; TG(18:2(9Z,12Z)/18:3(6Z,9Z,12Z)/22:5(4Z,7Z,10Z,13Z,16Z)); Water; gamma-Linolenoyl-CoA

References
PMID 18238778, PMID 21873652, PMID 16214399, PMID 8944226, PMID 24549054, PMID 7772607, PMID 14702039, PMID 17974005